A KEGG organism pathway
Organism: Bartonella sp. JB63 (Prokaryotes > Bacteria > Alphaproteobacteria > Bartonella)
Projected from a reference pathway through KEGG orthologs, so not all of it need apply to this organism.

Reaction sequence 1 (genes listed for only part of it)
1) Acetyl-CoA => Pyruvate. Reaction R01196 or R10866. No gene is listed for this step.
2) Pyruvate => Phosphoenolpyruvate. ATP + Pyruvate + Orthophosphate <=> AMP + Phosphoenolpyruvate + Diphosphate (R00206, EC 2.7.9.1). Catalysed by pyruvate, orthophosphate dikinase: BJB63x_002270.
3) Phosphoenolpyruvate => Oxaloacetate. Reaction R00345. No gene is listed for this step.
4) Oxaloacetate => (S)-Malate. (S)-Malate + NAD+ <=> Oxaloacetate + NADH + H+ (R00342, EC 1.1.1.37). Catalysed by malate dehydrogenase: BJB63x_011900.
5) (S)-Malate <=> Fumarate. (S)-Malate <=> Fumarate + H2O (R01082, EC 4.2.1.2). Catalysed by fumarate hydratase, class II: BJB63x_009920.
6) Fumarate <=> Succinate. Quinone + Succinate <=> Hydroquinone + Fumarate (R02164, EC 1.3.5.1). Catalysed by succinate dehydrogenase flavoprotein subunit: BJB63x_011300; succinate dehydrogenase iron-sulfur subunit: BJB63x_011290; succinate dehydrogenase cytochrome b subunit: BJB63x_011320; succinate dehydrogenase membrane anchor subunit: BJB63x_011310.
7) Succinate => Succinyl-CoA. ATP + Succinate + CoA <=> ADP + Orthophosphate + Succinyl-CoA (R00405, EC 6.2.1.5). Catalysed by succinyl-CoA synthetase alpha subunit: BJB63x_011880; succinyl-CoA synthetase beta subunit: BJB63x_011890.
8) Succinyl-CoA => 2-Oxoglutarate. Reaction R01197. No gene is listed for this step.
9) 2-Oxoglutarate => Isocitrate. Isocitrate + NADP+ <=> 2-Oxoglutarate + CO2 + NADPH + H+ (R00267, EC 1.1.1.42). Catalysed by isocitrate dehydrogenase: BJB63x_005030.
10) Isocitrate => cis-Aconitate. Isocitrate <=> cis-Aconitate + H2O (R01900, EC 4.2.1.3). Catalysed by aconitate hydratase A / 2-methylisocitrate dehydratase: BJB63x_013080.
11) cis-Aconitate => Citrate. Citrate <=> cis-Aconitate + H2O (R01325, EC 4.2.1.3). Catalysed by aconitate hydratase A / 2-methylisocitrate dehydratase: BJB63x_013080.
12) Citrate => (3S)-Citryl-CoA. Reaction R01322. No gene is listed for this step.
13) (3S)-Citryl-CoA => Oxaloacetate + Acetyl-CoA. Reaction R00354. No gene is listed for this step.

Further reactions
- Acetyl-CoA => Malonyl-CoA. ATP + Acetyl-CoA + HCO3- <=> ADP + Orthophosphate + Malonyl-CoA (R00742, EC 6.4.1.2). Catalysed by acetyl-CoA carboxylase, biotin carboxylase subunit: BJB63x_006500; acetyl-CoA carboxylase carboxyl transferase subunit alpha: BJB63x_011780; acetyl-CoA carboxylase carboxyl transferase subunit beta: BJB63x_012330; acetyl-CoA carboxylase biotin carboxyl carrier protein: BJB63x_006510.
- 10-Formyltetrahydrofolate => 5,10-Methenyltetrahydrofolate. 5,10-Methenyltetrahydrofolate + H2O <=> 10-Formyltetrahydrofolate + H+ (R01655, EC 3.5.4.9). Catalysed by methylenetetrahydrofolate dehydrogenase (NADP+) / methenyltetrahydrofolate cyclohydrolase: BJB63x_001080.
- 5,10-Methenyltetrahydrofolate => 5,10-Methylenetetrahydrofolate. 5,10-Methylenetetrahydrofolate + NADP+ <=> 5,10-Methenyltetrahydrofolate + NADPH (R01220, EC 1.5.1.5). Catalysed by methylenetetrahydrofolate dehydrogenase (NADP+) / methenyltetrahydrofolate cyclohydrolase: BJB63x_001080.

This pathway is Carbon fixation pathways in prokaryotes - Bartonella sp. JB63.
KEGG pathway barj00720
Class: Metabolism > Energy metabolism

Carbon fixation is an important pathway for autotrophs living in various environments. Plants and cyanobacteria fix CO2 as organic compounds using solar energy mainly by the reductive pentose phosphate cycle (also called Calvin cycle, Calvin-Benson cycle, or Calvin-Benson-Bassham cycle). There are, at least, five additional carbon fixation pathways known to exist in autotrophic bacteria and archaea, which differ in reducing compounds, energy source, and oxygen sensitivity of enzymes. (i) The reductive citric acid cycle (Arnon-Buchanan cycle) is found in microaerophiles and anaerobes, such as green sulfur bacteria. In one complete turn of this cycle, four molecules of CO2 are fixed by the enzymes that are sensitive to oxygen, resulting in the production of one molecule of oxaloacetate, which is itself an intermediate of the cycle. (ii) The reductive acetyl-CoA pathway (Wood-Ljungdahl pathway) is found in strictly anaerobic bacteria and archaea (Proteobacteria, Planctomycetes, Spirochaetes, and Euryarchaeota), some of which are methane-forming. A bifunctional enzyme, carbon monoxide dehydrogenase/acetyl-CoA synthase, catalyzes the reactions from CO2 to CO and from CO2 to a methyl group, and then to generate acetyl-CoA. (iii) The 3-hydroxypropionate bicycle is found in some green non-sulphur bacteria of the family Chloroflexaceae. In one complete turn of this bicycle, three molecules of bicarbonate are converted into one molecule of pyruvate. In addition, this bicycle provides the secondary benefit of useful intermediates for biosynthesis: acetyl-CoA, glyoxylate, and succinyl-CoA. (iv) The hydroxypropionate-hydroxybutyrate cycle is found in aerobic Crenarchaeota, Acidianus, Metallosphaera, and Sulfolobales. Some of the intermediates and the carboxylation reactions are the same as in the 3-hydroxypropionate bicycle. One complete turn of this cycle generates two molecules of acetyl-CoA, one of which is reutilized in the the cycle and the other is removed for cell material biosynthesis. (v) The dicarboxylate-hydroxybutyrate cycle was named after its intermediates: succinate (a kind of dicarboxylate) and hydroxybutyrate. This cycle has been found only in Ignicoccus hospitals, a strictly anaerobic hyperthermophilic archaea. Recent genome study suggests that this cycle may exist in Desulfurococcales (to which Ignicoccus belongs) and Thermoproteales (a taxon close to the origin of archaea). The first half of the cycle, from acetyl-CoA to succinate-CoA, corresponds to the reductive citric acid cycle and the latter half of the cycle, from succinate-CoA to two molecules of acetyl-CoA, corresponds to the hydroxypropionate-hydroxybutyrate cycle.
